RA4 (SystemsBioinformatics/pub-data): Pyruvate metabolism
Organism: Pseudomonas putida KT2440
20 reactions and 27 genes.

- NAD+ + (S)-Malate <-> NADH + CO2 + Pyruvate + H+ in the system. (S)-malate:NAD+ oxidoreductase (decarboxylating) (EC 1.1.1.38, 1.1.1.39), encoded by PP_5085.
- 2 Ferricytochrome c + (S)-Lactate <-> Pyruvate + 2 H+ + 2 Ferrocytochrome c in the system. (S)-Lactate:ferricytochrome-c 2-oxidoreductase (EC 1.1.2.3), encoded by PP_4736.
- H2O + ATP + Pyruvate <-> Orthophosphate + AMP + Phosphoenolpyruvate in the system. ATP:pyruvate,water phosphotransferase (EC 2.7.9.2), encoded by PP_2082.
- ATP + Orthophosphate + Pyruvate <-> Diphosphate + AMP + Phosphoenolpyruvate in the system. ATP:pyruvate,phosphate phosphotransferase (EC 2.7.9.1), encoded by PP_5145.
- Orthophosphate + Oxaloacetate <-> H2O + CO2 + Phosphoenolpyruvate in the system. phosphate:oxaloacetate carboxy-lyase (adding phosphate;phosphoenolpyruvate-forming); (EC 4.1.1.31), encoded by PP_1505.
- Pyruvate + Nucleoside triphosphate <-> Phosphoenolpyruvate + NDP in the system. NTP:pyruvate O2-phosphotransferase (EC 2.7.1.40), encoded by PP_1362 or PP_4301.
- Oxygen + Orthophosphate + Pyruvate <-> CO2 + Hydrogen peroxide + Acetyl phosphate in the system. Pyruvate:oxygen 2-oxidoreductase (phosphorylating) (EC 1.2.3.3), encoded by PP_1157 or PP_3365.
- NADP+ + (S)-Malate <-> NADPH + CO2 + Pyruvate + H+ in the system. (S)-Malate:NADP+ oxidoreductase(oxaloacetate-decarboxylating) (EC 1.1.1.40), encoded by PP_5085.
- Oxaloacetate <-> CO2 + Pyruvate in the system. oxaloacetate carboxy-lyase (pyruvate-forming) (EC 1.1.1.38, 1.1.1.40, 4.1.1.3), encoded by PP_1389 or PP_1510 or PP_5346.
- NAD+ + (R)-Lactate <-> NADH + Pyruvate + H+ in the system. (R)-Lactate:NAD+ oxidoreductase (EC 1.1.1.28), encoded by PP_1649.
- ATP + Acetate <-> Diphosphate + Acetyl adenylate in the system. ATP:acetate adenylyltransferase (EC 6.2.1.1), encoded by PP_4702 or PP_4487 or PP_2213.
- CoA + Acetyl adenylate <-> AMP + Acetyl-CoA in the system. acetyl adenylate:CoA acetyltransferase (EC 6.2.1.1), encoded by PP_4702 or PP_4487 or PP_2213.
- CoA + (S)-Malate <-> H2O + Acetyl-CoA + Glyoxylate in the system. acetyl-CoA:glyoxylate C-acetyltransferase (thioester-hydrolysing, carboxymethyl-forming); (EC 2.3.3.9), encoded by PP_0356.
- FAD + (S)-Malate <-> Oxaloacetate + FADH2 in the system. (S)-Malate:FAD oxidoreductase (EC 1.1.5.4), encoded by PP_1251 or PP_2925 or PP_0751.
- H2O + NAD+ + (S)-Lactaldehyde <-> NADH + H+ + (S)-Lactate in the system. (S)-lactaldehyde:NAD+ oxidoreductase (EC 1.2.1.22), encoded by PP_5258 or PP_0665.
- H2O + (R)-S-Lactoylglutathione -> Glutathione + (R)-Lactate in the system. (R)-S-Lactoylglutathione hydrolase (EC 3.1.2.6), encoded by PP_4144.
- (R)-S-Lactoylglutathione <-> Glutathione + Methylglyoxal in the system. (R)-S-Lactoylglutathione methylglyoxal-lyase (isomerizing) (EC 4.4.1.5), encoded by PP_3766.
- H2O + NAD+ + Methylglyoxal -> NADH + Pyruvate + H+ in the system. pyruvaldehyde:NAD+ oxidoreductase; (EC 1.2.1.22, 1.2.1.23), encoded by PP_5258.
- NAD+ + (R)-Lactaldehyde <-> NADH + H+ + Methylglyoxal in the system. (R)-Lactaldehyde:NAD+ oxidoreductase (EC 1.1.1.78, 1.1.1.79), encoded by PP_3225 or PP_4589.
- 2 Ferricytochrome c + (R)-Lactate -> Pyruvate + 2 H+ + 2 Ferrocytochrome c in the system. (R)-Lactate:ferricytochrome-c 2-oxidoreductase (EC 1.1.2.4), encoded by PP_5154.